Cardiolipin Biosynthesis CL(16:0/18:1(11Z)/22:5(7Z,10Z,13Z,16Z,19Z)/22:5(4Z,7Z,10Z,13Z,16Z)) (SMP0092669, PW093690)

Organism: Rattus norvegicus
Category: Metabolic

Description
Cardiolipin (CL) is an important component of the inner mitochondrial membrane where it constitutes about 20% of the total lipid composition. It is essential for the optimal function of numerous enzymes that are involved in mitochondrial energy metabolism (Wikipedia). Cardiolipin biosynthesis occurs mainly in the mitochondria, but there also exists an alternative synthesis route for CDP-diacylglycerol that takes place in the endoplasmic reticulum. This second route may supplement this pathway. All membrane-localized enzymes are coloured dark green in the image. First, dihydroxyacetone phosphate (or glycerone phosphate) from glycolysis is used by the cytosolic enzyme glycerol-3-phosphate dehydrogenase [NAD(+)] to synthesize sn-glycerol 3-phosphate. Second, the mitochondrial outer membrane enzyme glycerol-3-phosphate acyltransferase esterifies an acyl-group to the sn-1 position of sn-glycerol 3-phosphate to form 1-acyl-sn-glycerol 3-phosphate (lysophosphatidic acid or LPA). Third, the enzyme 1-acyl-sn-glycerol-3-phosphate acyltransferase converts LPA into phosphatidic acid (PA or 1,2-diacyl-sn-glycerol 3-phosphate) by esterifying an acyl-group to the sn-2 position of the glycerol backbone. PA is then transferred to the inner mitochondrial membrane to continue cardiolipin synthesis. Fourth, magnesium-dependent phosphatidate cytidylyltransferase catalyzes the conversion of PA into CDP-diacylglycerol. Fifth, CDP-diacylglycerol--glycerol-3-phosphate 3-phosphatidyltransferase synthesizes phosphatidylglycerophosphate (PGP). Sixth, phosphatidylglycerophosphatase and protein-tyrosine phosphatase dephosphorylates PGP to form phosphatidylglycerol (PG). Last, cardiolipin synthase catalyzes the synthesis of cardiolipin by transferring a phosphatidyl group from a second CDP-diacylglycerol to PG. It requires a divalent metal cation cofactor.

Proteins
Phosphatidate cytidylyltransferase (Cds2, G3V8W2); Phosphatidylglycerophosphatase and protein-tyrosine phosphatase 1 (Ptpmt1, G3V7B6); CDP-diacylglycerol--glycerol-3-phosphate 3-phosphatidyltransferase (Pgs1, D4A5W8); Cardiolipin synthase (CMP-forming) (Crls1, Q5U2V5); Glycerol-3-phosphate dehydrogenase [NAD(+)] (Gpd1l, D3ZAP9); Glycerol-3-phosphate acyltransferase 2, mitochondrial (Gpat2, D3ZI76); 1-acylglycerol-3-phosphate O-acyltransferase 1

Metabolites
CDP-DG(16:0/18:1(11Z)); CDP-DG(22:5(7Z,10Z,13Z,16Z,19Z)/22:5(4Z,7Z,10Z,13Z,16Z)); CL(16:0/18:1(11Z)/22:5(7Z,10Z,13Z,16Z,19Z)/22:5(4Z,7Z,10Z,13Z,16Z)); Coenzyme A; Cytidine monophosphate; Cytidine triphosphate; Dihydroxyacetone phosphate; Glycerol 3-phosphate; Hydrogen Ion; LPA(16:0/0:0); NAD; NADH; PA(16:0/18:1(11Z)); PG(16:0/18:1(11Z)); PGP(16:0/18:1(11Z)); Palmityl-CoA; Phosphate; Pyrophosphate; Water; cis-Vaccenoyl-CoA

Reactions and transport
1. NADH + Dihydroxyacetone phosphate + Hydrogen Ion => NAD + Glycerol 3-phosphate; catalysed by Glycerol-3-phosphate dehydrogenase [NAD(+)], cytoplasmic (Gpd1l)
2. Palmityl-CoA + Glycerol 3-phosphate => Coenzyme A + LPA(16:0/0:0); catalysed by Glycerol-3-phosphate acyltransferase 2, mitochondrial (Gpat2)
3. LPA(16:0/0:0) + cis-Vaccenoyl-CoA => Coenzyme A + PA(16:0/18:1(11Z)); catalysed by 1-acylglycerol-3-phosphate O-acyltransferase 1
4. Transport: PA(16:0/18:1(11Z)) [Mitochondrial Outer Membrane] => PA(16:0/18:1(11Z)) [Mitochondrial Inner Membrane]
5. Cytidine triphosphate + PA(16:0/18:1(11Z)) => CDP-DG(16:0/18:1(11Z)) + Pyrophosphate; catalysed by Phosphatidate cytidylyltransferase (Cds2); EC 2.7.7.41
6. CDP-DG(16:0/18:1(11Z)) + Glycerol 3-phosphate => Cytidine monophosphate + PGP(16:0/18:1(11Z)); catalysed by CDP-diacylglycerol--glycerol-3-phosphate 3-phosphatidyltransferase (Pgs1); EC 2.7.8.5
7. Water + PGP(16:0/18:1(11Z)) => PG(16:0/18:1(11Z)) + Phosphate; catalysed by Phosphatidylglycerophosphatase and protein-tyrosine phosphatase 1 (Ptpmt1)
8. PG(16:0/18:1(11Z)) + CDP-DG(22:5(7Z,10Z,13Z,16Z,19Z)/22:5(4Z,7Z,10Z,13Z,16Z)) => Cytidine monophosphate + CL(16:0/18:1(11Z)/22:5(7Z,10Z,13Z,16Z,19Z)/22:5(4Z,7Z,10Z,13Z,16Z)); catalysed by Cardiolipin synthase (CMP-forming) (Crls1)

Linked pathways
Glycolysis via Dihydroxyacetone phosphate